Reactions with no subsystem in Homo sapiens (part 27 of 94)
Subsystem of ecHuman-GEM-isozyme (HanhanXioyoge/ECOMAP), a genome-scale metabolic model of Homo sapiens. It holds 22044 reactions and 1890 genes.

6817. HCO3-:L-glutamine amido-ligase (ADP-forming, carbamate-phosphorylating), EC 6.3.5.5
   2 ATP + glutamine + H2O + HCO3- -> 2 ADP + carbamoyl-phosphate + glutamate + 2 H+ + Pi  (cytosol)
   Genes: CAD

6818. UTP:L-glutamine amido-ligase (ADP-forming), EC 6.3.4.2
   ATP + glutamine + H2O + UTP -> ADP + CTP + glutamate + 2 H+ + Pi  (cytosol)
   Genes: CTPS1

6819. L-Glutamine:tRNA(Gln) ligase (AMP-forming), EC 6.1.1.18
   ATP + glutamine + tRNA(gln) -> AMP + L-glutaminyl-tRNA(gln) + PPi  (cytosol)
   Genes: QARS1

6820. MAR05161
   1218 ATP + 31 glycyl-tRNA(gly) + 1219 H2O + 30 L-alanyl-tRNA(ala) + 9 L-arginyl-tRNA(arg) + 21 L-asparaginyl-tRNA(asn) + 25 L-aspartyl-tRNA(asp) + 12 L-cysteinyl-tRNA(cys) + 17 L-glutaminyl-tRNA(gln) + 25 L-glutamyl-tRNA(glu) + 13 L-histidyl-tRNA(his) + 18 L-isoleucyl-tRNA(ile) + 31 L-leucyl-tRNA(leu) + 35 L-lysyl-tRNA(lys) + 5 L-methionyl-tRNA(met) + 8 L-phenylalanyl-tRNA(phe) + 21 L-prolyl-tRNA(pro) + 18 L-seryl-tRNA(ser) + 22 L-threonyl-tRNA(thr) + 8 L-tryptophanyl-tRNA(trp) + 21 L-tyrosyl-tRNA(tyr) + 36 L-valyl-tRNA(val) -> 1218 ADP + 1618 H+ + haptoglobin + 1218 Pi + 30 tRNA(ala) + 9 tRNA(arg) + 21 tRNA(asn) + 25 tRNA(asp) + 12 tRNA(cys) + 17 tRNA(gln) + 25 tRNA(glu) + 31 tRNA(gly) + 13 tRNA(his) + 18 tRNA(ile) + 31 tRNA(leu) + 35 tRNA(lys) + 5 tRNA(met) + 8 tRNA(phe) + 21 tRNA(pro) + 18 tRNA(ser) + 22 tRNA(thr) + 8 tRNA(trp) + 21 tRNA(tyr) + 36 tRNA(val)  (cytosol)

6821. MAR05273
   405 ATP + 810 H2O + haptoglobin -> 405 ADP + 30 alanine + 9 arginine + 21 asparagine + 25 aspartate + 12 cysteine + 25 glutamate + 17 glutamine + 31 glycine + 411 H+ + 13 histidine + 18 isoleucine + 31 leucine + 35 lysine + 5 methionine + 8 phenylalanine + 405 Pi + 21 proline + 18 serine + 22 threonine + 8 tryptophan + 21 tyrosine + 36 valine  (cytosol)

6822. MAR08607
   4-methylthio-2-oxobutanoic acid + glutamine + 2 H+ -> glutamate + methionine  (cytosol)

6823. Metabolism (Formation/Degradation) of HisMet (reversible)
   histidine + methionine -> H2O + Histidyl-Methionine  (cytosol)

6824. Metabolism (Formation/Degradation) of HisMet
   H2O + Histidyl-Methionine -> histidine + methionine  (cytosol)

6825. Formation of Methyl-Histidine, EC 2.1.1.-
   histidine + SAM -> H+ + SAH + 3-Methylhistidine  (cytosol)

6826. Formation of Methyl-Histidine (reversible), EC 2.1.1.-
   H+ + SAH + 3-Methylhistidine -> histidine + SAM  (cytosol)

6827. Metabolism (Formation/Degradation) of GlnHisHis (reversible)
   glutamine + 2 histidine -> 2 H2O + Glutaminyl-Histidyl-Histidine  (cytosol)

6828. Metabolism (Formation/Degradation) of GlnHisHis
   2 H2O + Glutaminyl-Histidyl-Histidine -> glutamine + 2 histidine  (cytosol)

6829. Phenylacetyl-CoA:L-glutamine alpha-N-phenylacetyltransferase
   glutamine + phenylacetyl-CoA -> CoA + phenylacetylglutamine  (cytosol)

6830. L-glutamine amidohydrolase, EC 3.5.1.2, 3.5.1.38
   glutamine + H2O -> glutamate + H+ + NH3  (cytosol)
   Genes: GLS2

6831. Metabolism (Formation/Degradation) of GlnLysLys (reversible)
   glutamine + 2 lysine -> 2 H2O + Glutaminyl-Lysyl-Lysine  (cytosol)

6832. Metabolism (Formation/Degradation) of GlnLysLys
   2 H2O + Glutaminyl-Lysyl-Lysine -> glutamine + 2 lysine  (cytosol)

6833. Metabolism (Formation/Degradation) of GlnLysTrp (reversible)
   glutamine + lysine + tryptophan -> 2 H2O + Glutaminyl-Lysyl-Tryptophan  (cytosol)

6834. Metabolism (Formation/Degradation) of GlnLysTrp
   2 H2O + Glutaminyl-Lysyl-Tryptophan -> glutamine + lysine + tryptophan  (cytosol)

6835. Metabolism (Formation/Degradation) of GlnTyrLeu (reversible)
   glutamine + leucine + tyrosine -> 2 H2O + Glutaminyl-Tyrosyl-Leucine  (cytosol)

6836. Metabolism (Formation/Degradation) of GlnTyrLeu
   2 H2O + Glutaminyl-Tyrosyl-Leucine -> glutamine + leucine + tyrosine  (cytosol)

6837. Metabolism (Formation/Degradation) of HisMetGln (reversible)
   glutamine + histidine + methionine -> 2 H2O + Histidyl-Methionyl-Glutamine  (cytosol)

6838. Metabolism (Formation/Degradation) of HisMetGln
   2 H2O + Histidyl-Methionyl-Glutamine -> glutamine + histidine + methionine  (cytosol)

6839. Metabolism (Formation/Degradation) of LysGlnPhe (reversible)
   glutamine + lysine + phenylalanine -> 2 H2O + Lysyl-Glutaminyl-Phenylalanine  (cytosol)

6840. Metabolism (Formation/Degradation) of LysGlnPhe
   2 H2O + Lysyl-Glutaminyl-Phenylalanine -> glutamine + lysine + phenylalanine  (cytosol)

6841. Metabolism (Formation/Degradation) of MetGlnTyr (reversible)
   glutamine + methionine + tyrosine -> 2 H2O + Methionyl-Glutaminyl-Tyrosine  (cytosol)

6842. Metabolism (Formation/Degradation) of MetGlnTyr
   2 H2O + Methionyl-Glutaminyl-Tyrosine -> glutamine + methionine + tyrosine  (cytosol)

6843. Metabolism (Formation/Degradation) of PheGlnPhe (reversible)
   glutamine + 2 phenylalanine -> 2 H2O + Phenylalanyl-Glutaminyl-Phenylalanine  (cytosol)

6844. Metabolism (Formation/Degradation) of PheGlnPhe
   2 H2O + Phenylalanyl-Glutaminyl-Phenylalanine -> glutamine + 2 phenylalanine  (cytosol)

6845. Metabolism (Formation/Degradation) of PheTyrGln (reversible)
   glutamine + phenylalanine + tyrosine -> 2 H2O + Phenylalanyl-Tyrosinyl-Glutamine  (cytosol)

6846. Metabolism (Formation/Degradation) of PheTyrGln
   2 H2O + Phenylalanyl-Tyrosinyl-Glutamine -> glutamine + phenylalanine + tyrosine  (cytosol)

6847. Metabolism (Formation/Degradation) of ProGlnPro (reversible)
   glutamine + 2 proline -> 2 H2O + Prolyl-Glutaminyl-Proline  (cytosol)

6848. Metabolism (Formation/Degradation) of ProGlnPro
   2 H2O + Prolyl-Glutaminyl-Proline -> glutamine + 2 proline  (cytosol)

6849. Metabolism (Formation/Degradation) of ProValGln (reversible)
   glutamine + proline + valine -> 2 H2O + Prolyl-Valyl-Glutamine  (cytosol)

6850. Metabolism (Formation/Degradation) of ProValGln
   2 H2O + Prolyl-Valyl-Glutamine -> glutamine + proline + valine  (cytosol)

6851. Metabolism (Formation/Degradation) of ThrGlnTyr (reversible)
   glutamine + threonine + tyrosine -> 2 H2O + Threonyl-Glutaminyl-Tyrosine  (cytosol)

6852. Metabolism (Formation/Degradation) of ThrGlnTyr
   2 H2O + Threonyl-Glutaminyl-Tyrosine -> glutamine + threonine + tyrosine  (cytosol)

6853. Metabolism (Formation/Degradation) of TrpGlnGln (reversible)
   2 glutamine + tryptophan -> 2 H2O + Tryptophanyl-Glutaminyl-Glutamine  (cytosol)

6854. Metabolism (Formation/Degradation) of TrpGlnGln
   2 H2O + Tryptophanyl-Glutaminyl-Glutamine -> 2 glutamine + tryptophan  (cytosol)

6855. Metabolism (Formation/Degradation) of TrpTyrGln (reversible)
   glutamine + tryptophan + tyrosine -> 2 H2O + Tryptophanyl-Tyrosyl-Glutamine  (cytosol)

6856. Metabolism (Formation/Degradation) of TrpTyrGln
   2 H2O + Tryptophanyl-Tyrosyl-Glutamine -> glutamine + tryptophan + tyrosine  (cytosol)

6857. L-Tryptophan, Tetrahydrobiopterin:Oxygen Oxidoreductase (5-Hydroxylating), EC 1.14.16.4
   O2 + tetrahydrobiopterin + tryptophan -> 5-hydroxy-L-tryptophan + dihydrobiopterin + H2O  (cytosol)
   Genes: TPH1

6858. 5-Hydroxy-L-tryptophan decarboxy-lyase, EC 4.1.1.28
   5-hydroxy-L-tryptophan + H+ -> CO2 + serotonin  (cytosol)
   Genes: DDC

6859. 5-Hydroxytryptamine:oxygen oxidoreductase(deaminating)(flavin-containing), EC 1.4.3.4
   H2O + O2 + serotonin -> 5-hydroxyindoleacetaldehyde + H+ + H2O2 + NH3  (cytosol)
   Genes: MAOB

6860. 5-Hydroxyindoleacetaldehyde:NAD+ oxidoreductase, EC 1.2.1.3
   5-hydroxyindoleacetaldehyde + H2O + NAD+ -> 5-hydroxyindoleacetate + 2 H+ + NADH  (cytosol)
   Genes: ALDH3A2

6861. 5-Hydroxyindoleacetaldehyde:NAD+ oxidoreductase, EC 1.2.1.3
   5-hydroxyindoleacetaldehyde + H2O + NAD+ -> 5-hydroxyindoleacetate + 2 H+ + NADH  (cytosol)
   Genes: ALDH2

6862. 5-Hydroxyindoleacetaldehyde:NAD+ oxidoreductase, EC 1.2.1.3
   5-hydroxyindoleacetaldehyde + H2O + NAD+ -> 5-hydroxyindoleacetate + 2 H+ + NADH  (cytosol)
   Genes: ALDH1B1

6863. 5-Hydroxyindoleacetaldehyde:NAD+ oxidoreductase, EC 1.2.1.3
   5-hydroxyindoleacetaldehyde + H2O + NAD+ -> 5-hydroxyindoleacetate + 2 H+ + NADH  (cytosol)
   Genes: ALDH9A1

6864. 5-Hydroxyindoleacetaldehyde:NAD+ oxidoreductase, EC 1.2.1.3
   5-hydroxyindoleacetaldehyde + H2O + NAD+ -> 5-hydroxyindoleacetate + 2 H+ + NADH  (cytosol)
   Genes: ALDH7A1

6865. 5-hydroxyindoleacetaldehyde:oxygen oxidoreductase, EC 1.2.3.1
   5-hydroxyindoleacetaldehyde + H2O + O2 -> 5-hydroxyindoleacetate + H+ + H2O2  (cytosol)
   Genes: AOX1

6866. MAR04561_EXP_1, EC 1.1.1.1
   5-hydroxyindoleacetaldehyde + H+ + NADPH -> 5-hydroxytryptophol + NADP+  (cytosol)
   Genes: ADHFE1

6867. (reversible), EC 1.1.1.1
   5-hydroxytryptophol + NADP+ -> 5-hydroxyindoleacetaldehyde + H+ + NADPH  (cytosol)
   Genes: ADHFE1

6868. MAR04561_EXP_2, EC 1.1.1.1
   5-hydroxyindoleacetaldehyde + H+ + NADPH -> 5-hydroxytryptophol + NADP+  (cytosol)
   Genes: ADH6

6869. (reversible), EC 1.1.1.1
   5-hydroxytryptophol + NADP+ -> 5-hydroxyindoleacetaldehyde + H+ + NADPH  (cytosol)
   Genes: ADH6

6870. MAR04561_EXP_3, EC 1.1.1.1
   5-hydroxyindoleacetaldehyde + H+ + NADPH -> 5-hydroxytryptophol + NADP+  (cytosol)
   Genes: ADH1A

6871. (reversible), EC 1.1.1.1
   5-hydroxytryptophol + NADP+ -> 5-hydroxyindoleacetaldehyde + H+ + NADPH  (cytosol)
   Genes: ADH1A

6872. MAR04561_EXP_4, EC 1.1.1.1
   5-hydroxyindoleacetaldehyde + H+ + NADPH -> 5-hydroxytryptophol + NADP+  (cytosol)
   Genes: ADH7

6873. (reversible), EC 1.1.1.1
   5-hydroxytryptophol + NADP+ -> 5-hydroxyindoleacetaldehyde + H+ + NADPH  (cytosol)
   Genes: ADH7

6874. MAR04561_EXP_5, EC 1.1.1.1
   5-hydroxyindoleacetaldehyde + H+ + NADPH -> 5-hydroxytryptophol + NADP+  (cytosol)
   Genes: ADH1B

6875. (reversible), EC 1.1.1.1
   5-hydroxytryptophol + NADP+ -> 5-hydroxyindoleacetaldehyde + H+ + NADPH  (cytosol)
   Genes: ADH1B

6876. MAR04561_EXP_6, EC 1.1.1.1
   5-hydroxyindoleacetaldehyde + H+ + NADPH -> 5-hydroxytryptophol + NADP+  (cytosol)
   Genes: ADH5

6877. (reversible), EC 1.1.1.1
   5-hydroxytryptophol + NADP+ -> 5-hydroxyindoleacetaldehyde + H+ + NADPH  (cytosol)
   Genes: ADH5

6878. MAR04561_EXP_7, EC 1.1.1.1
   5-hydroxyindoleacetaldehyde + H+ + NADPH -> 5-hydroxytryptophol + NADP+  (cytosol)
   Genes: ADH4

6879. (reversible), EC 1.1.1.1
   5-hydroxytryptophol + NADP+ -> 5-hydroxyindoleacetaldehyde + H+ + NADPH  (cytosol)
   Genes: ADH4

6880. MAR04561_EXP_8, EC 1.1.1.1
   5-hydroxyindoleacetaldehyde + H+ + NADPH -> 5-hydroxytryptophol + NADP+  (cytosol)
   Genes: ADH1C

6881. (reversible), EC 1.1.1.1
   5-hydroxytryptophol + NADP+ -> 5-hydroxyindoleacetaldehyde + H+ + NADPH  (cytosol)
   Genes: ADH1C

6882. MAR04563_EXP_1, EC 2.1.1.6
   5-hydroxytryptophol + SAM -> 5-methoxytryptophol + H+ + SAH  (cytosol)
   Genes: COMT

6883. MAR04563_EXP_2, EC 2.1.1.6
   5-hydroxytryptophol + SAM -> 5-methoxytryptophol + H+ + SAH  (cytosol)
   Genes: LRRC51

6884. 5-Hydroxytryptamine:oxygen oxidoreductase(deaminating)(flavin-containing), EC 1.4.3.4
   H2O + O2 + serotonin -> 5-hydroxyindoleacetaldehyde + H+ + H2O2 + NH3  (cytosol)
   Genes: MAOA

6885. 5-hydroxy-L-tryptophan:oxygen 2,3-dioxygenase (indole-decyclizing), EC 1.13.11.52
   5-hydroxy-L-tryptophan + O2 -> 5-hydroxy-N-formylkynurenine  (cytosol)
   Genes: IDO1

6886. Aryl-formylamine amidohydrolase, EC 3.5.1.9
   5-hydroxy-N-formylkynurenine + H2O -> 5-hydroxykynurenine + formate + H+  (cytosol)
   Genes: AFMID

6887. 5-Hydroxykynurenamine decarboxy-lyase, EC 4.1.1.28
   5-hydroxykynurenine + H+ -> 5-hydroxykynurenamine + CO2  (cytosol)
   Genes: DDC

6888. 5-Hydroxykynurenamine:oxygen oxidoreductase(deaminating)(flavin-containing), EC 1.4.3.4
   5-hydroxykynurenamine + O2 -> 4,6-dihydroxyquinoline + H+ + H2O2 + NH3  (cytosol)
   Genes: MAOB

6889. 5-Hydroxykynurenamine:oxygen oxidoreductase(deaminating)(flavin-containing), EC 1.4.3.4
   5-hydroxykynurenamine + O2 -> 4,6-dihydroxyquinoline + H+ + H2O2 + NH3  (cytosol)
   Genes: MAOA

6890. formamidopyrimidine nucleoside triphosphate amidohydrolase, EC 3.5.4.16
   2,5-diaminopyrimidine nucleoside triphosphate + formate + H+ -> formamidopyrimidine nucleoside triphosphate + H2O  (cytosol)
   Genes: GCH1

6891. formamidopyrimidine nucleoside triphosphate amidohydrolase (reversible), EC 3.5.4.16
   formamidopyrimidine nucleoside triphosphate + H2O -> 2,5-diaminopyrimidine nucleoside triphosphate + formate + H+  (cytosol)
   Genes: GCH1

6892. 2,5-diaminopyrimidine nucleoside triphosphate mutase (reversible), EC 3.5.4.16
   2,5-diaminopyrimidine nucleoside triphosphate -> 2,5-diamino-6-(5-triphosphoryl-3,4-trihydroxy-2-oxopentyl)-amino-4-oxopyrimidine  (cytosol)
   Genes: GCH1

6893. 2-amino-4-hydroxy-6-(erythro-1,2,3-trihydroxypropyl) dihydropteridine triphosphate hydrolase, EC 3.5.4.16
   2,5-diamino-6-(5-triphosphoryl-3,4-trihydroxy-2-oxopentyl)-amino-4-oxopyrimidine -> 6-[(1S,2R)-1,2-dihydroxy-3-triphosphooxypropyl]-7,8-dihydropterin + H2O  (cytosol)
   Genes: GCH1

6894. 2-amino-4-hydroxy-6-(erythro-1,2,3-trihydroxypropyl) dihydropteridine triphosphate lyase, EC 4.2.3.12
   6-[(1S,2R)-1,2-dihydroxy-3-triphosphooxypropyl]-7,8-dihydropterin -> 6-pyruvoyltetrahydropterin + triphosphate  (cytosol)
   Genes: PTS

6895. tetrahydrobiopterin:NADP+ oxidoreductase (6-pyruvoyltetrahydropterin-forming), EC 1.1.1.153
   6-pyruvoyltetrahydropterin + 2 H+ + 2 NADPH -> 2 NADP+ + tetrahydrobiopterin  (cytosol)
   Genes: SPR

6896. L-Tryptophan, Tetrahydrobiopterin:Oxygen Oxidoreductase (5-Hydroxylating), EC 1.14.16.4
   O2 + tetrahydrobiopterin + tryptophan -> 5-hydroxy-L-tryptophan + dihydrobiopterin + H2O  (cytosol)
   Genes: TPH2

6897. 5-hydroxy-L-tryptophan:oxygen 2,3-dioxygenase (indole-decyclizing), EC 1.13.11.52
   5-hydroxy-L-tryptophan + O2 -> 5-hydroxy-N-formylkynurenine  (cytosol)
   Genes: IDO2

6898. 5,6,7,8-tetrahydrobiopterin:NAD+ oxidoreductase, EC 1.5.1.34
   dihydrobiopterin + H+ + NADH -> NAD+ + tetrahydrobiopterin  (cytosol)
   Genes: QDPR

6899. 5,6,7,8-tetrahydrobiopterin:NAD+ oxidoreductase (reversible), EC 1.5.1.34
   NAD+ + tetrahydrobiopterin -> dihydrobiopterin + H+ + NADH  (cytosol)
   Genes: QDPR

6900. 5,6,7,8-tetrahydrobiopterin:NADP+ oxidoreductase, EC 1.5.1.34
   dihydrobiopterin + H+ + NADPH -> NADP+ + tetrahydrobiopterin  (cytosol)
   Genes: QDPR

6901. L-Phenylalanine,tetrahydrobiopterin:oxygen oxidoreductase (4-hydroxylating), EC 1.14.16.1
   O2 + phenylalanine + tetrahydrobiopterin -> dihydrobiopterin + H2O + tyrosine  (cytosol)
   Genes: PAH

6902. L-Tyrosine:tRNA(Tyr) ligase (AMP-forming), EC 6.1.1.1
   ATP + tRNA(tyr) + tyrosine -> AMP + L-tyrosyl-tRNA(tyr) + PPi  (cytosol)
   Genes: YARS1

6903. MAR05162
   2430 ATP + 62 glycyl-tRNA(gly) + 2431 H2O + 37 L-alanyl-tRNA(ala) + 42 L-arginyl-tRNA(arg) + 40 L-asparaginyl-tRNA(asn) + 36 L-aspartyl-tRNA(asp) + 48 L-cysteinyl-tRNA(cys) + 31 L-glutaminyl-tRNA(gln) + 56 L-glutamyl-tRNA(glu) + 24 L-histidyl-tRNA(his) + 22 L-isoleucyl-tRNA(ile) + 48 L-leucyl-tRNA(leu) + 49 L-lysyl-tRNA(lys) + 11 L-methionyl-tRNA(met) + 21 L-phenylalanyl-tRNA(phe) + 69 L-prolyl-tRNA(pro) + 56 L-seryl-tRNA(ser) + 61 L-threonyl-tRNA(thr) + 19 L-tryptophanyl-tRNA(trp) + 30 L-tyrosyl-tRNA(tyr) + 48 L-valyl-tRNA(val) -> 2430 ADP + 3239 H+ + 2430 Pi + plasminogen + 37 tRNA(ala) + 42 tRNA(arg) + 40 tRNA(asn) + 36 tRNA(asp) + 48 tRNA(cys) + 31 tRNA(gln) + 56 tRNA(glu) + 62 tRNA(gly) + 24 tRNA(his) + 22 tRNA(ile) + 48 tRNA(leu) + 49 tRNA(lys) + 11 tRNA(met) + 21 tRNA(phe) + 69 tRNA(pro) + 56 tRNA(ser) + 61 tRNA(thr) + 19 tRNA(trp) + 30 tRNA(tyr) + 48 tRNA(val)  (cytosol)
   Genes: PLG

6904. MAR05275
   809 ATP + 1618 H2O + plasminogen -> 809 ADP + 37 alanine + 42 arginine + 40 asparagine + 36 aspartate + 48 cysteine + 56 glutamate + 31 glutamine + 62 glycine + 810 H+ + 24 histidine + 22 isoleucine + 48 leucine + 49 lysine + 11 methionine + 21 phenylalanine + 809 Pi + 69 proline + 56 serine + 61 threonine + 19 tryptophan + 30 tyrosine + 48 valine  (cytosol)

6905. Metabolism (Formation/Degradation) of TrpGlyVal (reversible)
   glycine + tryptophan + valine -> 2 H2O + Tryptophanyl-Glycyl-Valine  (cytosol)

6906. Metabolism (Formation/Degradation) of TrpGlyVal
   2 H2O + Tryptophanyl-Glycyl-Valine -> glycine + tryptophan + valine  (cytosol)

6907. Hydrolysis of Glycylleucine (reversible)
   glycine + leucine -> H2O + Glycylleucine  (cytosol)
   Genes: DPEP1

6908. Metabolism (Formation/Degradation) of TrpGlyLeu
   tryptophan + Glycylleucine -> H2O + Tryptophanyl-Glycyl-Leucine  (cytosol)

6909. Metabolism (Formation/Degradation) of TrpGlyLeu (reversible)
   H2O + Tryptophanyl-Glycyl-Leucine -> tryptophan + Glycylleucine  (cytosol)

6910. L-tryptophan:oxygen 2,3-oxidoreductase (decyclizing), EC 1.13.11.11, 1.13.11.52
   O2 + tryptophan -> L-formylkynurenine  (cytosol)
   Genes: IDO1

6911. MAR04216, EC 3.5.1.49, 3.5.1.9
   H2O + L-formylkynurenine -> formate + H+ + kynurenine  (cytosol)
   Genes: AFMID

6912. formate:NAD+ oxidoreductase, EC 1.5.1.6
   formate + NAD+ -> CO2 + NADH  (cytosol)
   Genes: ALDH1L2

6913. formate:NAD+ oxidoreductase, EC 1.5.1.6
   formate + NAD+ -> CO2 + NADH  (cytosol)
   Genes: ALDH1L1

6914. L-Kynurenine hydrolase, EC 3.7.1.3
   H2O + kynurenine -> alanine + anthranilate + H+  (cytosol)
   Genes: KYNU

6915. MAR06720
   2 H+ + kynurenine + UDP-glucuronate -> 3-hydroxykynurenine-O-beta-D-glucoside + UDP  (cytosol)

6916. MAR06721, EC 3.5.4.-
   3-hydroxykynurenine-O-beta-D-glucoside + NADH -> 4-(2-amino-3-hydroxyphenyl)-4-oxobutanoic acid-O-glucoside + NAD+ + NH3  (cytosol)

6917. MAR08564_EXP_1, EC 2.6.1.7
   AKG + kynurenine -> 4-(2-aminophenyl)-2,4-dioxobutanoate + glutamate  (cytosol)
   Genes: AADAT

6918. MAR08565
   4-(2-aminophenyl)-2,4-dioxobutanoate -> 4-hydroxy-2-quinolinecarboxylic acid + H2O  (cytosol)

6919. MAR08564_EXP_2, EC 2.6.1.7
   AKG + kynurenine -> 4-(2-aminophenyl)-2,4-dioxobutanoate + glutamate  (cytosol)
   Genes: KYAT3

6920. MAR08564_EXP_3, EC 2.6.1.7
   AKG + kynurenine -> 4-(2-aminophenyl)-2,4-dioxobutanoate + glutamate  (cytosol)
   Genes: KYAT1

6921. Formylkynurenine hydrolase, EC 3.7.1.3
   H2O + L-formylkynurenine -> alanine + formylanthranilate + H+  (cytosol)
   Genes: KYNU

6922. N-Formylanthranilate amidohydrolase, EC 3.5.1.9
   formylanthranilate + H2O -> anthranilate + formate + H+  (cytosol)
   Genes: AFMID

6923. L-tryptophan:oxygen 2,3-oxidoreductase (decyclizing), EC 1.13.11.11, 1.13.11.52
   O2 + tryptophan -> L-formylkynurenine  (cytosol)
   Genes: TDO2

6924. L-tryptophan:oxygen 2,3-oxidoreductase (decyclizing), EC 1.13.11.11, 1.13.11.52
   O2 + tryptophan -> L-formylkynurenine  (cytosol)
   Genes: IDO2

6925. L-tryptophan,tetrahydrobiopterin:oxygen oxidoreductase(5-hydroxylating), EC 1.14.16.4
   O2 + tetrahydrobiopterin + tryptophan -> 4alpha-hydroxytetrahydrobiopterin + 5-hydroxy-L-tryptophan  (cytosol)
   Genes: TPH1

6926. MAR04539_EXP_1, EC 4.2.1.96
   4alpha-hydroxytetrahydrobiopterin -> H2O + O2-4a-cyclic-tetrahydrobiopterin  (cytosol)
   Genes: PCBD2

6927. (reversible), EC 4.2.1.96
   H2O + O2-4a-cyclic-tetrahydrobiopterin -> 4alpha-hydroxytetrahydrobiopterin  (cytosol)
   Genes: PCBD2

6928. MAR04539_EXP_2, EC 4.2.1.96
   4alpha-hydroxytetrahydrobiopterin -> H2O + O2-4a-cyclic-tetrahydrobiopterin  (cytosol)
   Genes: PCBD1

6929. (reversible), EC 4.2.1.96
   H2O + O2-4a-cyclic-tetrahydrobiopterin -> 4alpha-hydroxytetrahydrobiopterin  (cytosol)
   Genes: PCBD1

6930. 4a-hydroxytetrahydrobiopterin hydro-lyase, EC 4.2.1.96
   4alpha-hydroxytetrahydrobiopterin -> H2O + quinonoid dihydrobiopterin  (cytosol)
   Genes: PCBD2

6931. (reversible), EC 4.2.1.96
   quinonoid dihydrobiopterin -> O2-4a-cyclic-tetrahydrobiopterin  (cytosol)
   Genes: PCBD2

6932. MAR04541_EXP_1, EC 4.2.1.96
   O2-4a-cyclic-tetrahydrobiopterin -> quinonoid dihydrobiopterin  (cytosol)
   Genes: PCBD2

6933. (reversible), EC 4.2.1.96
   quinonoid dihydrobiopterin -> O2-4a-cyclic-tetrahydrobiopterin  (cytosol)
   Genes: PCBD1

6934. MAR04541_EXP_2, EC 4.2.1.96
   O2-4a-cyclic-tetrahydrobiopterin -> quinonoid dihydrobiopterin  (cytosol)
   Genes: PCBD1

6935. 4a-hydroxytetrahydrobiopterin hydro-lyase (reversible), EC 4.2.1.96
   H2O + quinonoid dihydrobiopterin -> 4alpha-hydroxytetrahydrobiopterin  (cytosol)
   Genes: PCBD2

6936. 4a-hydroxytetrahydrobiopterin hydro-lyase, EC 4.2.1.96
   4alpha-hydroxytetrahydrobiopterin -> H2O + quinonoid dihydrobiopterin  (cytosol)
   Genes: PCBD1

6937. 4a-hydroxytetrahydrobiopterin hydro-lyase (reversible), EC 4.2.1.96
   H2O + quinonoid dihydrobiopterin -> 4alpha-hydroxytetrahydrobiopterin  (cytosol)
   Genes: PCBD1

6938. 4a-hydroxytetrahydrobiopterin hydro-lyase, EC 4.2.1.96
   4alpha-hydroxytetrahydrobiopterin -> dihydrobiopterin + H2O  (cytosol)
   Genes: PCBD2

6939. 4a-hydroxytetrahydrobiopterin hydro-lyase, EC 4.2.1.96
   4alpha-hydroxytetrahydrobiopterin -> dihydrobiopterin + H2O  (cytosol)
   Genes: PCBD1

6940. L-tryptophan,tetrahydrobiopterin:oxygen oxidoreductase(5-hydroxylating), EC 1.14.16.4
   O2 + tetrahydrobiopterin + tryptophan -> 4alpha-hydroxytetrahydrobiopterin + 5-hydroxy-L-tryptophan  (cytosol)
   Genes: TPH2

6941. L-Tryptophan -tRNA(Trp) ligase (AMP-forming), EC 6.1.1.2
   ATP + tRNA(trp) + tryptophan -> AMP + L-tryptophanyl-tRNA(trp) + PPi  (cytosol)
   Genes: WARS1

6942. MAR05163
   1866 ATP + 49 glycyl-tRNA(gly) + 1867 H2O + 42 L-alanyl-tRNA(ala) + 44 L-arginyl-tRNA(arg) + 25 L-asparaginyl-tRNA(asn) + 35 L-aspartyl-tRNA(asp) + 26 L-cysteinyl-tRNA(cys) + 26 L-glutaminyl-tRNA(gln) + 51 L-glutamyl-tRNA(glu) + 13 L-histidyl-tRNA(his) + 22 L-isoleucyl-tRNA(ile) + 51 L-leucyl-tRNA(leu) + 29 L-lysyl-tRNA(lys) + 9 L-methionyl-tRNA(met) + 21 L-phenylalanyl-tRNA(phe) + 33 L-prolyl-tRNA(pro) + 38 L-seryl-tRNA(ser) + 36 L-threonyl-tRNA(thr) + 14 L-tryptophanyl-tRNA(trp) + 21 L-tyrosyl-tRNA(tyr) + 37 L-valyl-tRNA(val) -> 1866 ADP + 2475 H+ + 1866 Pi + prothrombin + 42 tRNA(ala) + 44 tRNA(arg) + 25 tRNA(asn) + 35 tRNA(asp) + 26 tRNA(cys) + 26 tRNA(gln) + 51 tRNA(glu) + 49 tRNA(gly) + 13 tRNA(his) + 22 tRNA(ile) + 51 tRNA(leu) + 29 tRNA(lys) + 9 tRNA(met) + 21 tRNA(phe) + 33 tRNA(pro) + 38 tRNA(ser) + 36 tRNA(thr) + 14 tRNA(trp) + 21 tRNA(tyr) + 37 tRNA(val)  (cytosol)
   Genes: F2

6943. MAR05277
   621 ATP + 1242 H2O + prothrombin -> 621 ADP + 42 alanine + 44 arginine + 25 asparagine + 35 aspartate + 26 cysteine + 51 glutamate + 26 glutamine + 49 glycine + 634 H+ + 13 histidine + 22 isoleucine + 51 leucine + 29 lysine + 9 methionine + 21 phenylalanine + 621 Pi + 33 proline + 38 serine + 36 threonine + 14 tryptophan + 21 tyrosine + 37 valine  (cytosol)

6944. Hydrolysis of Glycylleucine (reversible)
   glycine + leucine -> H2O + Glycylleucine  (cytosol)
   Genes: CNDP2

6945. Hydrolysis of Glycylleucine
   H2O + Glycylleucine -> glycine + leucine  (cytosol)
   Genes: DPEP1

6946. Hydrolysis of Glycylphenylalanine (reversible)
   glycine + phenylalanine -> H2O + Glycyl-Phenylalanine  (cytosol)

6947. Metabolism (Formation/Degradation) of TrpGlyPhe
   tryptophan + Glycyl-Phenylalanine -> H2O + Tryptophanyl-Glycyl-Phenylalanine  (cytosol)

6948. Metabolism (Formation/Degradation) of TrpGlyPhe (reversible)
   H2O + Tryptophanyl-Glycyl-Phenylalanine -> tryptophan + Glycyl-Phenylalanine  (cytosol)

6949. L-tryptophan decarboxy-lyase, EC 4.1.1.28
   H+ + tryptophan -> CO2 + tryptamine  (cytosol)
   Genes: DDC

6950. Tryptamine:oxygen oxidoreductase(deaminating), EC 1.4.3.4, 1.4.3.22
   H2O + O2 + tryptamine -> H+ + H2O2 + indole-3-acetaldehyde + NH3  (cytosol)
   Genes: AOC1

6951. Indole-3-acetaldehyde:NAD+ oxidoreductase, EC 1.2.1.3
   H2O + indole-3-acetaldehyde + NAD+ -> 2 H+ + indoleacetate + NADH  (cytosol)
   Genes: ALDH3A2

6952. Indole-3-acetaldehyde:NAD+ oxidoreductase, EC 1.2.1.3
   H2O + indole-3-acetaldehyde + NAD+ -> 2 H+ + indoleacetate + NADH  (cytosol)
   Genes: ALDH2

6953. Indole-3-acetaldehyde:NAD+ oxidoreductase, EC 1.2.1.3
   H2O + indole-3-acetaldehyde + NAD+ -> 2 H+ + indoleacetate + NADH  (cytosol)
   Genes: ALDH1B1

6954. Indole-3-acetaldehyde:NAD+ oxidoreductase, EC 1.2.1.3
   H2O + indole-3-acetaldehyde + NAD+ -> 2 H+ + indoleacetate + NADH  (cytosol)
   Genes: ALDH9A1

6955. Indole-3-acetaldehyde:NAD+ oxidoreductase, EC 1.2.1.3
   H2O + indole-3-acetaldehyde + NAD+ -> 2 H+ + indoleacetate + NADH  (cytosol)
   Genes: ALDH7A1

6956. Tryptamine:oxygen oxidoreductase(deaminating), EC 1.4.3.4, 1.4.3.22
   H2O + O2 + tryptamine -> H+ + H2O2 + indole-3-acetaldehyde + NH3  (cytosol)
   Genes: MAOB

6957. Tryptamine:oxygen oxidoreductase(deaminating), EC 1.4.3.4, 1.4.3.22
   H2O + O2 + tryptamine -> H+ + H2O2 + indole-3-acetaldehyde + NH3  (cytosol)
   Genes: MAOA

6958. Metabolism (Formation/Degradation) of HisTrpHis (reversible)
   2 histidine + tryptophan -> 2 H2O + Histidyl-Tryptophanyl-Histidine  (cytosol)

6959. Metabolism (Formation/Degradation) of HisTrpHis
   2 H2O + Histidyl-Tryptophanyl-Histidine -> 2 histidine + tryptophan  (cytosol)

6960. Metabolism (Formation/Degradation) of HisHisLys (reversible)
   2 histidine + lysine -> 2 H2O + Histidyl-Histidyl-Lysine  (cytosol)

6961. Metabolism (Formation/Degradation) of HisHisLys
   2 H2O + Histidyl-Histidyl-Lysine -> 2 histidine + lysine  (cytosol)

6962. Metabolism (Formation/Degradation) of HisLysIle (reversible)
   histidine + isoleucine + lysine -> 2 H2O + Histidyl-Lysyl-Isoleucine  (cytosol)

6963. Metabolism (Formation/Degradation) of HisLysIle
   2 H2O + Histidyl-Lysyl-Isoleucine -> histidine + isoleucine + lysine  (cytosol)

6964. Metabolism (Formation/Degradation) of HisLysThr (reversible)
   histidine + lysine + threonine -> 2 H2O + Histidyl-Lysyl-Threonine  (cytosol)

6965. Metabolism (Formation/Degradation) of HisLysThr
   2 H2O + Histidyl-Lysyl-Threonine -> histidine + lysine + threonine  (cytosol)

6966. Metabolism (Formation/Degradation) of HisLysVal (reversible)
   histidine + lysine + valine -> 2 H2O + Histidyl-Lysyl-Valine  (cytosol)

6967. Metabolism (Formation/Degradation) of HisLysVal
   2 H2O + Histidyl-Lysyl-Valine -> histidine + lysine + valine  (cytosol)

6968. Metabolism (Formation/Degradation) of HisProLys (reversible)
   histidine + lysine + proline -> 2 H2O + Histidyl-Prolyl-Lysine  (cytosol)

6969. Metabolism (Formation/Degradation) of HisProLys
   2 H2O + Histidyl-Prolyl-Lysine -> histidine + lysine + proline  (cytosol)

6970. Metabolism (Formation/Degradation) of MetHisLys (reversible)
   histidine + lysine + methionine -> 2 H2O + Methionyl-Histidyl-Lysine  (cytosol)

6971. Metabolism (Formation/Degradation) of MetHisLys
   2 H2O + Methionyl-Histidyl-Lysine -> histidine + lysine + methionine  (cytosol)

6972. Metabolism (Formation/Degradation) of PheLeuHis (reversible)
   histidine + leucine + phenylalanine -> 2 H2O + Phenylalanyl-Leucyl-Histidine  (cytosol)

6973. Metabolism (Formation/Degradation) of PheLeuHis
   2 H2O + Phenylalanyl-Leucyl-Histidine -> histidine + leucine + phenylalanine  (cytosol)

6974. Metabolism (Formation/Degradation) of ProHis (reversible)
   histidine + proline -> H2O + Prolyl-Histidine  (cytosol)

6975. Metabolism (Formation/Degradation) of ProHis
   H2O + Prolyl-Histidine -> histidine + proline  (cytosol)

6976. Metabolism (Formation/Degradation) of ProHisTyr (reversible)
   H+ + histidine + proline + tyrosine -> 2 H2O + Prolyl-Histidyl-Tyrosine  (cytosol)

6977. Metabolism (Formation/Degradation) of ProHisTyr
   2 H2O + Prolyl-Histidyl-Tyrosine -> H+ + histidine + proline + tyrosine  (cytosol)

6978. Metabolism (Formation/Degradation) of SerLysHis (reversible)
   histidine + lysine + serine -> 2 H2O + Seryl-Lysyl-Histidine  (cytosol)

6979. Metabolism (Formation/Degradation) of SerLysHis
   2 H2O + Seryl-Lysyl-Histidine -> histidine + lysine + serine  (cytosol)

6980. Metabolism (Formation/Degradation) of SerTrpHis (reversible)
   histidine + serine + tryptophan -> 2 H2O + Seryl-Tryptophanyl-Histidine  (cytosol)

6981. Metabolism (Formation/Degradation) of SerTrpHis
   2 H2O + Seryl-Tryptophanyl-Histidine -> histidine + serine + tryptophan  (cytosol)

6982. Metabolism (Formation/Degradation) of ThrHisHis (reversible)
   2 histidine + threonine -> 2 H2O + Threonyl-Histidinyl-Histidine  (cytosol)

6983. Metabolism (Formation/Degradation) of ThrHisHis
   2 H2O + Threonyl-Histidinyl-Histidine -> 2 histidine + threonine  (cytosol)

6984. Metabolism (Formation/Degradation) of TrpHisMet (reversible)
   histidine + methionine + tryptophan -> 2 H2O + Tryptophanyl-Histidyl-Methionine  (cytosol)

6985. Metabolism (Formation/Degradation) of TrpHisMet
   2 H2O + Tryptophanyl-Histidyl-Methionine -> histidine + methionine + tryptophan  (cytosol)

6986. Metabolism (Formation/Degradation) of MetMetIle (reversible)
   isoleucine + 2 methionine -> 2 H2O + Methionyl-Methionyl-Isoleucine  (cytosol)

6987. Metabolism (Formation/Degradation) of MetMetIle
   2 H2O + Methionyl-Methionyl-Isoleucine -> isoleucine + 2 methionine  (cytosol)

6988. L-Isoleucine:tRNA(Ile) ligase (AMP-forming), EC 6.1.1.5
   ATP + isoleucine + tRNA(ile) -> AMP + L-isoleucyl-tRNA(ile) + PPi  (cytosol)
   Genes: IARS1

6989. MAR05164
   2094 ATP + 52 glycyl-tRNA(gly) + 2095 H2O + 61 L-alanyl-tRNA(ala) + 27 L-arginyl-tRNA(arg) + 34 L-asparaginyl-tRNA(asn) + 45 L-aspartyl-tRNA(asp) + 40 L-cysteinyl-tRNA(cys) + 17 L-glutaminyl-tRNA(gln) + 42 L-glutamyl-tRNA(glu) + 19 L-histidyl-tRNA(his) + 15 L-isoleucyl-tRNA(ile) + 65 L-leucyl-tRNA(leu) + 58 L-lysyl-tRNA(lys) + 10 L-methionyl-tRNA(met) + 28 L-phenylalanyl-tRNA(phe) + 32 L-prolyl-tRNA(pro) + 41 L-seryl-tRNA(ser) + 30 L-threonyl-tRNA(thr) + 8 L-tryptophanyl-tRNA(trp) + 26 L-tyrosyl-tRNA(tyr) + 48 L-valyl-tRNA(val) -> MAM00186c + 2094 ADP + 2790 H+ + 2094 Pi + 61 tRNA(ala) + 27 tRNA(arg) + 34 tRNA(asn) + 45 tRNA(asp) + 40 tRNA(cys) + 17 tRNA(gln) + 42 tRNA(glu) + 52 tRNA(gly) + 19 tRNA(his) + 15 tRNA(ile) + 65 tRNA(leu) + 58 tRNA(lys) + 10 tRNA(met) + 28 tRNA(phe) + 32 tRNA(pro) + 41 tRNA(ser) + 30 tRNA(thr) + 8 tRNA(trp) + 26 tRNA(tyr) + 48 tRNA(val)  (cytosol)
   Genes: TFRC

6990. MAR05279
   MAM00186c + 697 ATP + 1394 H2O -> 697 ADP + 61 alanine + 27 arginine + 34 asparagine + 45 aspartate + 40 cysteine + 42 glutamate + 17 glutamine + 52 glycine + 699 H+ + 19 histidine + 15 isoleucine + 65 leucine + 58 lysine + 10 methionine + 28 phenylalanine + 697 Pi + 32 proline + 41 serine + 30 threonine + 8 tryptophan + 26 tyrosine + 48 valine  (cytosol)

6991. Hydrolysis of Prolylglycine (reversible)
   glycine + proline -> H2O + Glycylproline  (cytosol)
   Genes: PEPD

6992. Hydrolysis of Prolylglycine
   H2O + Glycylproline -> glycine + proline  (cytosol)
   Genes: PEPD

6993. L-proline:tRNA(Pro) ligase (AMP-forming), EC 6.1.1.15
   ATP + proline + tRNA(pro) -> AMP + L-prolyl-tRNA(pro) + PPi  (cytosol)
   Genes: EPRS1

6994. MAR05165
   951 ATP + 18 glycyl-tRNA(gly) + 952 H2O + 39 L-alanyl-tRNA(ala) + 34 L-arginyl-tRNA(arg) + L-asparaginyl-tRNA(asn) + 11 L-aspartyl-tRNA(asp) + 2 L-cysteinyl-tRNA(cys) + 32 L-glutaminyl-tRNA(gln) + 40 L-glutamyl-tRNA(glu) + 2 L-histidyl-tRNA(his) + 2 L-isoleucyl-tRNA(ile) + 41 L-leucyl-tRNA(leu) + 13 L-lysyl-tRNA(lys) + 8 L-methionyl-tRNA(met) + 4 L-phenylalanyl-tRNA(phe) + 8 L-prolyl-tRNA(pro) + 14 L-seryl-tRNA(ser) + 12 L-threonyl-tRNA(thr) + 8 L-tryptophanyl-tRNA(trp) + 4 L-tyrosyl-tRNA(tyr) + 24 L-valyl-tRNA(val) -> 951 ADP + apoE + 1264 H+ + 951 Pi + 39 tRNA(ala) + 34 tRNA(arg) + tRNA(asn) + 11 tRNA(asp) + 2 tRNA(cys) + 32 tRNA(gln) + 40 tRNA(glu) + 18 tRNA(gly) + 2 tRNA(his) + 2 tRNA(ile) + 41 tRNA(leu) + 13 tRNA(lys) + 8 tRNA(met) + 4 tRNA(phe) + 8 tRNA(pro) + 14 tRNA(ser) + 12 tRNA(thr) + 8 tRNA(trp) + 4 tRNA(tyr) + 24 tRNA(val)  (cytosol)
   Genes: APOE

6995. MAR05281
   apoE + 316 ATP + 632 H2O -> 316 ADP + 39 alanine + 34 arginine + asparagine + 11 aspartate + 2 cysteine + 40 glutamate + 32 glutamine + 18 glycine + 320 H+ + 2 histidine + 2 isoleucine + 41 leucine + 13 lysine + 8 methionine + 4 phenylalanine + 316 Pi + 8 proline + 14 serine + 12 threonine + 8 tryptophan + 4 tyrosine + 24 valine  (cytosol)

6996. Metabolism (Formation/Degradation) of IleProLys (reversible)
   isoleucine + lysine + proline -> 2 H2O + Isolecyl-Prolyl-Lysine  (cytosol)

6997. Metabolism (Formation/Degradation) of IleProLys
   2 H2O + Isolecyl-Prolyl-Lysine -> isoleucine + lysine + proline  (cytosol)

6998. Metabolism (Formation/Degradation) of IleTrpTyr (reversible)
   isoleucine + tryptophan + tyrosine -> 2 H2O + Isolecyl-Tryptophanyl-Tyrosine  (cytosol)

6999. Metabolism (Formation/Degradation) of IleTrpTyr
   2 H2O + Isolecyl-Tryptophanyl-Tyrosine -> isoleucine + tryptophan + tyrosine  (cytosol)

7000. Metabolism (Formation/Degradation) of LysPheIle (reversible)
   isoleucine + lysine + phenylalanine -> 2 H2O + Lysyl-Phenylalanyl-Isoleucine  (cytosol)

7001. Metabolism (Formation/Degradation) of LysPheIle
   2 H2O + Lysyl-Phenylalanyl-Isoleucine -> isoleucine + lysine + phenylalanine  (cytosol)

7002. Metabolism (Formation/Degradation) of LysTyrIle (reversible)
   isoleucine + lysine + tyrosine -> 2 H2O + Lysyl-Tyrosyl-Isoleucine  (cytosol)

7003. Metabolism (Formation/Degradation) of LysTyrIle
   2 H2O + Lysyl-Tyrosyl-Isoleucine -> isoleucine + lysine + tyrosine  (cytosol)

7004. Metabolism (Formation/Degradation) of TrpIleLys (reversible)
   isoleucine + lysine + tryptophan -> 2 H2O + Tryptophanyl-Isoleucyl-Lysine  (cytosol)

7005. Metabolism (Formation/Degradation) of TrpIleLys
   2 H2O + Tryptophanyl-Isoleucyl-Lysine -> isoleucine + lysine + tryptophan  (cytosol)

7006. Metabolism (Formation/Degradation) of TrpIleTrp (reversible)
   isoleucine + 2 tryptophan -> 2 H2O + Tryptophanyl-Isoleucyl-Tryptophan  (cytosol)

7007. Metabolism (Formation/Degradation) of TrpIleTrp
   2 H2O + Tryptophanyl-Isoleucyl-Tryptophan -> isoleucine + 2 tryptophan  (cytosol)

7008. Metabolism (Formation/Degradation) of TrpThrIle (reversible)
   isoleucine + threonine + tryptophan -> 2 H2O + Tryptophanyl-Threonyl-Isoleucine  (cytosol)

7009. Metabolism (Formation/Degradation) of TrpThrIle
   2 H2O + Tryptophanyl-Threonyl-Isoleucine -> isoleucine + threonine + tryptophan  (cytosol)

7010. L-threonine ammonia-lyase (2-oxobutanoate-forming), EC 4.3.1.19
   threonine -> 2-oxobutyrate + H+ + NH3  (cytosol)
   Genes: SDS

7011. L-threonine ammonia-lyase (2-oxobutanoate-forming), EC 4.3.1.19
   threonine -> 2-oxobutyrate + H+ + NH3  (cytosol)
   Genes: SDSL

7012. L-Threonine:tRNA(Thr) ligase (AMP-forming), EC 6.1.1.3
   ATP + threonine + tRNA(thr) -> AMP + L-threonyl-tRNA(thr) + PPi  (cytosol)
   Genes: TARS1

7013. MAR05166, EC 3.4.24.19
   801 ATP + 11 glycyl-tRNA(gly) + 802 H2O + 23 L-alanyl-tRNA(ala) + 17 L-arginyl-tRNA(arg) + 5 L-asparaginyl-tRNA(asn) + 16 L-aspartyl-tRNA(asp) + 19 L-glutaminyl-tRNA(gln) + 30 L-glutamyl-tRNA(glu) + 6 L-histidyl-tRNA(his) + 41 L-leucyl-tRNA(leu) + 22 L-lysyl-tRNA(lys) + 4 L-methionyl-tRNA(met) + 8 L-phenylalanyl-tRNA(phe) + 10 L-prolyl-tRNA(pro) + 16 L-seryl-tRNA(ser) + 12 L-threonyl-tRNA(thr) + 5 L-tryptophanyl-tRNA(trp) + 7 L-tyrosyl-tRNA(tyr) + 15 L-valyl-tRNA(val) -> 801 ADP + apoA1 + 1061 H+ + 801 Pi + 23 tRNA(ala) + 17 tRNA(arg) + 5 tRNA(asn) + 16 tRNA(asp) + 19 tRNA(gln) + 30 tRNA(glu) + 11 tRNA(gly) + 6 tRNA(his) + 41 tRNA(leu) + 22 tRNA(lys) + 4 tRNA(met) + 8 tRNA(phe) + 10 tRNA(pro) + 16 tRNA(ser) + 12 tRNA(thr) + 5 tRNA(trp) + 7 tRNA(tyr) + 15 tRNA(val)  (cytosol)
   Genes: BMP1

7014. MAR05283
   apoA1 + 266 ATP + 532 H2O -> 266 ADP + 23 alanine + 17 arginine + 5 asparagine + 16 aspartate + 30 glutamate + 19 glutamine + 11 glycine + 273 H+ + 6 histidine + 41 leucine + 22 lysine + 4 methionine + 8 phenylalanine + 266 Pi + 10 proline + 16 serine + 12 threonine + 5 tryptophan + 7 tyrosine + 15 valine  (cytosol)

7015. L-Leucine:tRNA(Leu) ligase (AMP-forming), EC 6.1.1.4
   ATP + leucine + tRNA(leu) -> AMP + L-leucyl-tRNA(leu) + PPi  (cytosol)
   Genes: LARS1

7016. MAR05167
   315 ATP + 5 glycyl-tRNA(gly) + 316 H2O + 8 L-alanyl-tRNA(ala) + 3 L-asparaginyl-tRNA(asn) + 7 L-aspartyl-tRNA(asp) + 5 L-cysteinyl-tRNA(cys) + 5 L-glutaminyl-tRNA(gln) + 10 L-glutamyl-tRNA(glu) + L-histidyl-tRNA(his) + 4 L-isoleucyl-tRNA(ile) + 6 L-leucyl-tRNA(leu) + 12 L-lysyl-tRNA(lys) + 3 L-methionyl-tRNA(met) + 9 L-phenylalanyl-tRNA(phe) + 3 L-prolyl-tRNA(pro) + 7 L-seryl-tRNA(ser) + 4 L-threonyl-tRNA(thr) + L-tryptophanyl-tRNA(trp) + L-tyrosyl-tRNA(tyr) + 11 L-valyl-tRNA(val) -> 315 ADP + 415 H+ + 315 Pi + thioredoxin + 8 tRNA(ala) + 3 tRNA(asn) + 7 tRNA(asp) + 5 tRNA(cys) + 5 tRNA(gln) + 10 tRNA(glu) + 5 tRNA(gly) + tRNA(his) + 4 tRNA(ile) + 6 tRNA(leu) + 12 tRNA(lys) + 3 tRNA(met) + 9 tRNA(phe) + 3 tRNA(pro) + 7 tRNA(ser) + 4 tRNA(thr) + tRNA(trp) + tRNA(tyr) + 11 tRNA(val)  (cytosol)

7017. 2'-deoxyadenosine 5'-triphosphate:oxydized-thioredoxin 2'-oxidoreductase, EC 1.17.4.1
   ATP + thioredoxin -> dATP + H2O + oxidized thioredoxin  (cytosol)
   Genes: RRM2B and TXN2 and RRM1 and RRM2

7018. dATP:D-mannose 6-phosphotransferase, EC 2.7.1.1
   dATP + mannose -> dADP + H+ + mannose-6-phosphate  (cytosol)
   Genes: HK3

7019. dATP:D-glucosamine 6-phosphotransferase, EC 2.7.1.1
   dATP + glucosamine -> dADP + glucosamine-6-phosphate + H+  (cytosol)
   Genes: HKDC1

7020. dATP:D-glucosamine 6-phosphotransferase, EC 2.7.1.1
   dATP + glucosamine -> dADP + glucosamine-6-phosphate + H+  (cytosol)
   Genes: HK1

7021. dATP:D-glucosamine 6-phosphotransferase, EC 2.7.1.1
   dATP + glucosamine -> dADP + glucosamine-6-phosphate + H+  (cytosol)
   Genes: HK2

7022. dATP:D-glucosamine 6-phosphotransferase, EC 2.7.1.1
   dATP + glucosamine -> dADP + glucosamine-6-phosphate + H+  (cytosol)
   Genes: HK3

7023. (reversible), EC 2.7.4.3
   dAMP + dATP -> 2 dADP  (cytosol)
   Genes: AK5

7024. (reversible), EC 2.7.4.14
   CMP + dATP -> CDP + dADP  (cytosol)
   Genes: CMPK1

7025. MAR08471, EC 2.7.4.14
   CDP + dCDP -> CMP + dCTP  (cytosol)
   Genes: CMPK1

7026. NADPH:oxidized-thioredoxin oxidoreductase, EC 1.8.1.9
   H+ + NADPH + oxidized thioredoxin -> NADP+ + thioredoxin  (cytosol)
   Genes: TXNRD2

7027. 2'-deoxyadenosine 5'-triphosphate:oxydized-thioredoxin 2'-oxidoreductase, EC 1.17.4.1
   ATP + thioredoxin -> dATP + H2O + oxidized thioredoxin  (cytosol)
   Genes: RRM2B and TXN and RRM1 and RRM2